KBase model GCF_000331995.1: Nitrogen metabolism
Organism: Thermoclostridium stercorarium subsp. stercorarium DSM 8532
4 reactions and 3 genes.
The model file names no subsystems; reactions are grouped by the subsystem or pathway that their identifiers have in BiGG, VMH, KEGG or MetaCyc, so a group may be only a fragment of its pathway.

- 3 NADH + 5 H+ + Nitrite => 2 H2O + 3 NAD + NH3 in the cytosol. ammonium-hydroxide:NADP+ oxidoreductase (EC 1.6.6.-, 1.7.1.15, 1.7.1.4), encoded by CST_RS08785.
- 16 H2O + 16 ATP + N2 + 8 Reducedferredoxin <=> 16 ADP + 16 Phosphate + 2 NH3 + 6 H+ + 8 Oxidizedferredoxin + H2 in the cytosol. reduced ferredoxin:dinitrogen oxidoreductase (ATP-hydrolysing) (EC 1.18.6.1), encoded by CST_RS09300 and CST_RS08960.
- 3 NADPH + 5 H+ + Nitrite => 2 H2O + 3 NADP + NH3 in the cytosol. Nitrite reductase (NAD(P)H) (EC 1.7.1.4), encoded by CST_RS08785.
- H2O + CO2 => H+ + H2CO3 in the cytosol. carbonate hydro-lyase (carbon-dioxide-forming) (EC 4.2.1.1), no gene assigned.